# Folate biosynthesis - Myroides sp. JBRI-B21084
KEGG pathway mcla00790
Organism: Myroides sp. JBRI-B21084 (Prokaryotes > Bacteria > Bacteroidota > Myroides)
The steps and any description are KEGG's general ones. This genome's genes are matched to them by orthology.
Class: Metabolism > Metabolism of cofactors and vitamins

Tetrahydrofolate biosynthesis, GTP => THF (module M00126, partly present):
(1) GTP => Formamidopyrimidine nucleoside triphosphate. GTP + H2O <=> Formamidopyrimidine nucleoside triphosphate (R00428, EC 3.5.4.16). Catalysed by GTP cyclohydrolase IA: folE (P3875_04060).
(2) Formamidopyrimidine nucleoside triphosphate => 2,5-Diaminopyrimidine nucleoside triphosphate. Formamidopyrimidine nucleoside triphosphate + H2O <=> 2,5-Diaminopyrimidine nucleoside triphosphate + Formate (R05046, EC 3.5.4.16). Catalysed by GTP cyclohydrolase IA: folE.
(3) 2,5-Diaminopyrimidine nucleoside triphosphate <=> 2,5-Diamino-6-(5'-triphosphoryl-3',4'-trihydroxy-2'-oxopentyl)-amino-4-oxopyrimidine (R05048, EC 3.5.4.16). Catalysed by GTP cyclohydrolase IA: folE.
(4) 2,5-Diamino-6-(5'-triphosphoryl-3',4'-trihydroxy-2'-oxopentyl)-amino-4-oxopyrimidine => 7,8-Dihydroneopterin 3'-triphosphate. 7,8-Dihydroneopterin 3'-triphosphate + H2O <=> 2,5-Diamino-6-(5'-triphosphoryl-3',4'-trihydroxy-2'-oxopentyl)-amino-4-oxopyrimidine (R04639, EC 3.5.4.16). Catalysed by GTP cyclohydrolase IA: folE.
(5) 7,8-Dihydroneopterin 3'-triphosphate => Dihydroneopterin phosphate. Reaction R04638. No gene is listed for this step.
(6) Dihydroneopterin phosphate => 7,8-Dihydroneopterin. Reaction R04621. No gene is listed for this step.
- Alternative to steps 5-6: 7,8-Dihydroneopterin 3'-triphosphate => 7,8-Dihydroneopterin. 7,8-Dihydroneopterin 3'-triphosphate + 3 H2O <=> 7,8-Dihydroneopterin + 3 Orthophosphate (R04620, EC 3.1.3.1). Catalysed by alkaline phosphatase: P3875_07810.
(7) 7,8-Dihydroneopterin => 6-(Hydroxymethyl)-7,8-dihydropterin. 7,8-Dihydroneopterin <=> Glycolaldehyde + 6-(Hydroxymethyl)-7,8-dihydropterin (R03504, EC 4.1.2.25). Catalysed by 7,8-dihydroneopterin aldolase/epimerase/oxygenase: folB (P3875_09370).
(8) 6-(Hydroxymethyl)-7,8-dihydropterin => 6-Hydroxymethyl-7,8-dihydropterin diphosphate. Reaction R03503. No gene is listed for this step.
(9) From the product of step 7: 6-(Hydroxymethyl)-7,8-dihydropterin => Dihydropteroate. 6-(Hydroxymethyl)-7,8-dihydropterin + 4-Aminobenzoate <=> Dihydropteroate + H2O (R03066, EC 2.5.1.15). Catalysed by dihydropteroate synthase: folP (P3875_01375).
(10) From the product of step 8: 6-Hydroxymethyl-7,8-dihydropterin diphosphate => Dihydropteroate. 6-Hydroxymethyl-7,8-dihydropterin diphosphate + 4-Aminobenzoate <=> Diphosphate + Dihydropteroate (R03067, EC 2.5.1.15). Catalysed by dihydropteroate synthase: folP.
(11) Dihydropteroate => Dihydrofolate. ATP + Dihydropteroate + L-Glutamate <=> ADP + Orthophosphate + Dihydrofolate (R02237, EC 6.3.2.12, 6.3.2.17). Catalysed by dihydrofolate synthase / folylpolyglutamate synthase: P3875_02090.
(12) Dihydrofolate <=> Tetrahydrofolate. Tetrahydrofolate + NAD+ <=> Dihydrofolate + NADH + H+ (R00936, EC 1.5.1.3). Catalysed by dihydrofolate reductase: P3875_05110. Alternatively: Tetrahydrofolate + NADP+ <=> Dihydrofolate + NADPH + H+ (R00939, EC 1.5.1.3). Catalysed by dihydrofolate reductase: P3875_05110.

PreQ1 biosynthesis, GTP => 7-Aminomethyl-7-deazaguanine (module M00988, partly present):
(1) GTP => Formamidopyrimidine nucleoside triphosphate. Reaction R00428 (folE), as in step 1 of module M00126.
(2) Formamidopyrimidine nucleoside triphosphate => 2,5-Diaminopyrimidine nucleoside triphosphate. Reaction R05046 (folE), as in step 2 of module M00126.
(3) 2,5-Diaminopyrimidine nucleoside triphosphate => 2,5-Diamino-6-(5'-triphosphoryl-3',4'-trihydroxy-2'-oxopentyl)-amino-4-oxopyrimidine. Reaction R05048 (folE), as in step 3 of module M00126.
(4) 2,5-Diamino-6-(5'-triphosphoryl-3',4'-trihydroxy-2'-oxopentyl)-amino-4-oxopyrimidine => 7,8-Dihydroneopterin 3'-triphosphate. Reaction R04639 (folE), as in step 4 of module M00126.
(5) 7,8-Dihydroneopterin 3'-triphosphate => 6-Carboxy-5,6,7,8-tetrahydropterin. 7,8-Dihydroneopterin 3'-triphosphate + H2O <=> 6-Carboxy-5,6,7,8-tetrahydropterin + Acetaldehyde + Triphosphate (R09959, EC 4.1.2.50). Catalysed by 6-pyruvoyltetrahydropterin/6-carboxytetrahydropterin synthase: P3875_02530, P3875_05380.
(6) 6-Carboxy-5,6,7,8-tetrahydropterin => 7-Carboxy-7-carbaguanine. 6-Carboxy-5,6,7,8-tetrahydropterin <=> 7-Carboxy-7-carbaguanine + Ammonia (R10002, EC 4.3.99.3). Catalysed by 7-carboxy-7-deazaguanine synthase: P3875_03955.
(7) 7-Carboxy-7-carbaguanine => 7-Cyano-7-carbaguanine. Reaction R09978. No gene is listed for this step.
(8) 7-Cyano-7-carbaguanine => 7-Aminomethyl-7-carbaguanine. Reaction R07605. No gene is listed for this step.

Further reactions:
- GTP => 2,5-Diamino-6-(5-phospho-D-ribosylamino)pyrimidin-4(3H)-one. GTP + 4 H2O <=> Formate + 2,5-Diamino-6-(5-phospho-D-ribosylamino)pyrimidin-4(3H)-one + 2 Orthophosphate (R00425, EC 3.5.4.25). Catalysed by 3,4-dihydroxy 2-butanone 4-phosphate synthase / GTP cyclohydrolase II: ribB (P3875_00645).
- 7,8-Dihydroneopterin 3'-triphosphate => 6-Pyruvoyltetrahydropterin. 7,8-Dihydroneopterin 3'-triphosphate <=> 6-Pyruvoyltetrahydropterin + Triphosphate (R04286, EC 4.2.3.12). Catalysed by 6-pyruvoyltetrahydropterin/6-carboxytetrahydropterin synthase: P3875_02530, P3875_05380.
- 7,8-Dihydroneopterin => 7,8-Dihydroxanthopterin. 7,8-Dihydroneopterin + Oxygen <=> 7,8-Dihydroxanthopterin + Formate + Glycolaldehyde (R11037, EC 1.13.11.81). Catalysed by 7,8-dihydroneopterin aldolase/epimerase/oxygenase: folB.
- 7,8-Dihydroneopterin <=> 7,8-Dihydromonapterin (R11073, EC 5.1.99.8). Catalysed by 7,8-dihydroneopterin aldolase/epimerase/oxygenase: folB.
- Dihydrofolate <=> Folate. Dihydrofolate + NAD+ <=> Folate + NADH + H+ (R02235, EC 1.5.1.3). Catalysed by dihydrofolate reductase: P3875_05110.
- Folate => Tetrahydrofolate. Tetrahydrofolate + 2 NAD+ <=> Folate + 2 NADH + 2 H+ (R00937, EC 1.5.1.3). Catalysed by dihydrofolate reductase: P3875_05110.
- Tetrahydrofolate <=> THF-L-glutamate. ATP + Tetrahydrofolate + L-Glutamate <=> ADP + Orthophosphate + THF-L-glutamate (R00942, EC 6.3.2.17). Catalysed by dihydrofolate synthase / folylpolyglutamate synthase: P3875_02090.
- Folate => Tetrahydrofolate. Tetrahydrofolate + 2 NADP+ <=> Folate + 2 NADPH + 2 H+ (R00940, EC 1.5.1.3). Catalysed by dihydrofolate reductase: P3875_05110.
- Dihydrofolate <=> Folate. Dihydrofolate + NADP+ <=> Folate + NADPH + H+ (R02236, EC 1.5.1.3). Catalysed by dihydrofolate reductase: P3875_05110.
- Tetrahydrobiopterin => 4a-Hydroxytetrahydrobiopterin. L-Phenylalanine + Tetrahydrobiopterin + Oxygen <=> L-Tyrosine + 4a-Hydroxytetrahydrobiopterin (R07211, EC 1.14.16.1). Catalysed by phenylalanine-4-hydroxylase: P3875_04810.
- 7,8-Dihydrobiopterin => Tetrahydrobiopterin. Tetrahydrobiopterin + NADP+ <=> 7,8-Dihydrobiopterin + NADPH + H+ (R11765, EC 1.5.1.3). Catalysed by dihydrofolate reductase: P3875_05110.
- Chorismate => 4-Amino-4-deoxychorismate. Chorismate + L-Glutamine <=> 4-Amino-4-deoxychorismate + L-Glutamate (R01716, EC 2.6.1.85). Catalysed by para-aminobenzoate synthetase component I: P3875_05780.
- THF-polyglutamate <=> THF-polyglutamate. ATP + THF-polyglutamate(n) + L-Glutamate <=> ADP + Orthophosphate + THF-polyglutamate(n+1) (R04241, EC 6.3.2.17). Catalysed by dihydrofolate synthase / folylpolyglutamate synthase: P3875_02090.
